SRR9274743.asm1 (Gibbons-Lab/2021_microbiome_course_data): Folate biosynthesis
Organism: an organism or community that the file does not name
5 reactions and 3 genes.
The model file names no subsystems; reactions are grouped by the subsystem or pathway that their identifiers have in BiGG, VMH, KEGG or MetaCyc, so a group may be only a fragment of its pathway.

- Folate + H+ + NADH -> 7,8-Dihydrofolate + NAD+ in the cytosol. Dihydrofolate:NAD+ oxidoreductase (EC 1.5.1.3), encoded by k141_661_56.
- Dihydroneopterin -> 2 Amino 4 hydroxy 6 hydroxymethyl 7 8 dihydropteridine + Glycolaldehyde in the cytosol. Dihydroneopterin aldolase, encoded by k141_2132_73.
- 2 Amino 4 hydroxy 6 hydroxymethyl 7 8 dihydropteridine + 4-Aminobenzoate -> Dihydropteroate + H2O in the cytosol. Dihydropteroate synthase, encoded by k141_866_52.
- Folate + 2 H+ + 2 NADH -> 2 NAD+ + 5,6,7,8-Tetrahydrofolate in the cytosol. 5,6,7,8-Tetrahydrofolate:NAD+ oxidoreductase (EC 1.5.1.3), encoded by k141_661_56.
- Folate + 2 H+ + 2 NADPH -> 2 NADP+ + 5,6,7,8-Tetrahydrofolate in the cytosol. 5,6,7,8-Tetrahydrofolate:NADP+ oxidoreductase (EC 1.5.1.3), encoded by k141_661_56.